Cardiolipin Biosynthesis CL(i-13:0/18:0/i-20:0/i-20:0) (SMP0698040)

Organism: Rattus norvegicus
Category: Metabolite Pathway / Metabolic
Propagated by homology from SMP0240164

Description:
Cardiolipin (CL) is an important component of the inner mitochondrial membrane where it constitutes about 20% of the total lipid composition. It is essential for the optimal function of numerous enzymes that are involved in mitochondrial energy metabolism (Wikipedia). Cardiolipin biosynthesis occurs mainly in the mitochondria, but there also exists an alternative synthesis route for CDP-diacylglycerol that takes place in the endoplasmic reticulum. This second route may supplement this pathway. All membrane-localized enzymes are coloured dark green in the image. First, dihydroxyacetone phosphate (or glycerone phosphate) from glycolysis is used by the cytosolic enzyme glycerol-3-phosphate dehydrogenase [NAD(+)] to synthesize sn-glycerol 3-phosphate. Second, the mitochondrial outer membrane enzyme glycerol-3-phosphate acyltransferase esterifies an acyl-group to the sn-1 position of sn-glycerol 3-phosphate to form 1-acyl-sn-glycerol 3-phosphate (lysophosphatidic acid or LPA). Third, the enzyme 1-acyl-sn-glycerol-3-phosphate acyltransferase converts LPA into phosphatidic acid (PA or 1,2-diacyl-sn-glycerol 3-phosphate) by esterifying an acyl-group to the sn-2 position of the glycerol backbone. PA is then transferred to the inner mitochondrial membrane to continue cardiolipin synthesis. Fourth, magnesium-dependent phosphatidate cytidylyltransferase catalyzes the conversion of PA into CDP-diacylglycerol. Fifth, CDP-diacylglycerol--glycerol-3-phosphate 3-phosphatidyltransferase synthesizes phosphatidylglycerophosphate (PGP). Sixth, phosphatidylglycerophosphatase and protein-tyrosine phosphatase dephosphorylates PGP to form phosphatidylglycerol (PG). Last, cardiolipin synthase catalyzes the synthesis of cardiolipin by transferring a phosphatidyl group from a second CDP-diacylglycerol to PG. It requires a divalent metal cation cofactor.

References:
PMID 15057822, PMID 22673903, PMID 15489334, PMID 15632090